Automatically generated model for Zebrafish-Liver-wt - Zebrafish-Liver-wt (SimonLammmm/ad-pd-retinoid): Transport, Mitochondrial
Organism: an organism or community that the file does not name
87 reactions.
The model file names no subsystems; reactions are grouped by the subsystem or pathway that their identifiers have in BiGG, VMH, KEGG or MetaCyc, so a group may be only a fragment of its pathway.

- O2 [cytoplasm] -> O2 [mitochondrial matrix]. Oxygen mitochondrial transport via diffusion, no gene assigned.
- Bicarbonate [cytoplasm] <-> 3 Bicarbonate [mitochondrial matrix]. bicarbonate transport, free diffusion, no gene assigned.
- 4-Aminobutanoate [cytoplasm] <-> 4-Aminobutanoate [mitochondrial matrix]. 4-aminobutanoate mitochondrial transport via diffusion, no gene assigned.
- H+ [cytoplasm] + Acetoacetate [cytoplasm] <-> H+ [mitochondrial matrix] + Acetoacetate [mitochondrial matrix]. Acetoacetate mitochondrial transport via H+ symport, no gene assigned.
- Acetaldehyde [mitochondrial matrix] <-> Acetaldehyde [cytoplasm]. acetaldehyde mitochondrial diffusion, no gene assigned.
- S-Adenosyl-L-methionine [cytoplasm] + S-Adenosyl-L-homocysteine [mitochondrial matrix] <-> S-Adenosyl-L-methionine [mitochondrial matrix] + S-Adenosyl-L-homocysteine [cytoplasm]. S-Adenosyl-L-methionine reversible transport, mitochondrial, no gene assigned.
- L-Glutamate [cytoplasm] + L-Aspartate [mitochondrial matrix] + H+ [cytoplasm] <-> L-Glutamate [mitochondrial matrix] + L-Aspartate [cytoplasm] + H+ [mitochondrial matrix]. aspartate-glutamate mitochondrial shuttle, no gene assigned.
- L-Glutamate [cytoplasm] + H+ [cytoplasm] <-> L-Glutamate [mitochondrial matrix] + H+ [mitochondrial matrix]. L-glutamate reversible transport via proton symport, mitochondrial, no gene assigned.
- ATP [mitochondrial matrix] + ADP [cytoplasm] -> ATP [cytoplasm] + ADP [mitochondrial matrix]. ADP/ATP transporter, mitochondrial (EC 2.7.4.6), no gene assigned.
- Beta-Alanine [cytoplasm] <-> Beta-Alanine [mitochondrial matrix]. Beta-alanine reversible mitochondrial transport (diffusion), no gene assigned.
- Phosphoenolpyruvate [mitochondrial matrix] + Citrate [cytoplasm] <-> Phosphoenolpyruvate [cytoplasm] + Citrate [mitochondrial matrix]. citrate transport, mitochondrial, no gene assigned.
- L-Malate [mitochondrial matrix] + Citrate [cytoplasm] <-> L-Malate [cytoplasm] + Citrate [mitochondrial matrix]. citrate transport, mitochondrial, no gene assigned.
- 2-Oxoglutarate [mitochondrial matrix] + L-Malate [cytoplasm] <-> 2-Oxoglutarate [cytoplasm] + L-Malate [mitochondrial matrix]. alpha-ketoglutarate/malate transporter, no gene assigned.
- Sulfite [mitochondrial matrix] + L-Malate [cytoplasm] <-> Sulfite [cytoplasm] + L-Malate [mitochondrial matrix]. Malate:sulfite antiport, mitochondrial, no gene assigned.
- Sulfate [mitochondrial matrix] + L-Malate [cytoplasm] <-> Sulfate [cytoplasm] + L-Malate [mitochondrial matrix]. Malate:sulfate antiport, mitochondrial, no gene assigned.
- L-Malate [cytoplasm] + Thiosulfate [mitochondrial matrix] <-> L-Malate [mitochondrial matrix] + Thiosulfate [cytoplasm]. Malate:thiosulfate antiport, mitochondrial, no gene assigned.
- Phosphate [mitochondrial matrix] + L-Malate [cytoplasm] <-> Phosphate [cytoplasm] + L-Malate [mitochondrial matrix]. malate transport, mitochondrial, no gene assigned.
- Fumarate [cytoplasm] + Thiosulfate [mitochondrial matrix] <-> Fumarate [mitochondrial matrix] + Thiosulfate [cytoplasm]. Fumarate:thiosulfate antiport, mitochondrial, no gene assigned.
- Sulfite [mitochondrial matrix] + Fumarate [cytoplasm] <-> Sulfite [cytoplasm] + Fumarate [mitochondrial matrix]. Fumarate:sulfite antiport, mitochondrial, no gene assigned.
- Sulfate [mitochondrial matrix] + Fumarate [cytoplasm] <-> Sulfate [cytoplasm] + Fumarate [mitochondrial matrix]. Fumarate:sulfate antiport, mitochondrial, no gene assigned.
- Phosphate [mitochondrial matrix] + Fumarate [cytoplasm] <-> Phosphate [cytoplasm] + Fumarate [mitochondrial matrix]. fumarate transport, mitochondrial, no gene assigned.
- L-Carnitine [mitochondrial matrix] -> L-Carnitine [cytoplasm]. L-carnitine transport out of mitochondria via diffusion, no gene assigned.
- Cytidine [cytoplasm] <-> Cytidine [mitochondrial matrix]. cytidine facilated transport in mitochondria, no gene assigned.
- Deoxyguanosine [cytoplasm] <-> Deoxyguanosine [mitochondrial matrix]. deoxyguanosine transport in mitochondria, no gene assigned.
- L-Glutamine [cytoplasm] -> L-Glutamine [mitochondrial matrix]. L-glutamine transport via electroneutral transporter, no gene assigned.
- Glycerol 3-phosphate [cytoplasm] -> Glycerol 3-phosphate [mitochondrial matrix]. glycerol-3-phosphate shuttle, no gene assigned.
- H2O [cytoplasm] <-> H2O [mitochondrial matrix]. H2O transport, mitochondrial, no gene assigned.
- H+ [cytoplasm] -> H+ [mitochondrial matrix]. Uncoupling protein, no gene assigned.
- L-Leucine [cytoplasm] <-> L-Leucine [mitochondrial matrix]. leucine mitochondrial transport, no gene assigned.
- L-Lysine [cytoplasm] + H+ [mitochondrial matrix] <-> L-Lysine [mitochondrial matrix] + H+ [cytoplasm]. Lysine mitochondrial transport via ornithine carrier, no gene assigned.
- H+ [cytoplasm] + L-Lactate [cytoplasm] -> H+ [mitochondrial matrix] + L-Lactate [mitochondrial matrix]. L-lactate transport, mitochondrial, no gene assigned.
- Ornithine [mitochondrial matrix] + H+ [cytoplasm] <-> Ornithine [cytoplasm] + H+ [mitochondrial matrix]. ornithine mitochondrial transport via proton antiport, no gene assigned.
- Ornithine [mitochondrial matrix] + H+ [cytoplasm] + L-Citrulline [cytoplasm] <-> Ornithine [cytoplasm] + H+ [mitochondrial matrix] + L-Citrulline [mitochondrial matrix]. ornithine mitochondrial transport exchange with citruline, no gene assigned.
- L-Citrulline [mitochondrial matrix] <-> L-Citrulline [cytoplasm]. citrulline mitochondrial transport via proton antiport, no gene assigned.
- H2O [cytoplasm] + ATP [cytoplasm] + Phosphatidylcholine [mitochondrial matrix] -> ADP [cytoplasm] + Phosphate [cytoplasm] + H+ [cytoplasm] + Phosphatidylcholine [cytoplasm]. phosphatidylcholine flippase, no gene assigned.
- Phosphate [cytoplasm] + H+ [cytoplasm] -> Phosphate [mitochondrial matrix] + H+ [mitochondrial matrix]. phosphate transporter, mitochondrial, no gene assigned.
- Pyruvate [cytoplasm] + H+ [cytoplasm] <-> Pyruvate [mitochondrial matrix] + H+ [mitochondrial matrix]. pyruvate mitochondrial transport via proton symport, no gene assigned.
- Sarcosine [cytoplasm] -> Sarcosine [mitochondrial matrix]. Sarcosine transport (mitochondrial), no gene assigned.
- Thymidine [cytoplasm] <-> Thymidine [mitochondrial matrix]. thymd transport, no gene assigned.
- H+ [cytoplasm] + (S)-3-Methyl-2-oxopentanoate [cytoplasm] -> H+ [mitochondrial matrix] + (S)-3-Methyl-2-oxopentanoate [mitochondrial matrix]. 3-Methyl-2-oxopentanoate mitochondrial transport via proton symport [mitochondria], no gene assigned.
- ammonioacetone [mitochondrial matrix] -> Aminoacetone [cytoplasm]. Aminoacetone transport [mitochondria], no gene assigned.
- H+ [cytoplasm] + 3-Methyl-2-oxobutanoate [cytoplasm] -> H+ [mitochondrial matrix] + 3-Methyl-2-oxobutanoate [mitochondrial matrix]. 3-methyl-2-oxobutanoate mitochondrial transport via proton symport, no gene assigned.
- Hydroxymethylglutaryl CoA C27H39N7O20P3S [cytoplasm] <-> Hydroxymethylglutaryl CoA C27H39N7O20P3S [mitochondrial matrix]. Hmgcoa transport mitochondria, no gene assigned.
- DADP [cytoplasm] + DCDP [mitochondrial matrix] -> DADP [mitochondrial matrix] + DCDP [cytoplasm]. dADP transport via dCDP antiport, no gene assigned.
- DADP [mitochondrial matrix] + DUDP [cytoplasm] -> DADP [cytoplasm] + DUDP [mitochondrial matrix]. dUDP transport via dADP antiport, no gene assigned.
- DADP [cytoplasm] + DGDP [mitochondrial matrix] -> DADP [mitochondrial matrix] + DGDP [cytoplasm]. dADP transport via dGDP antiport, no gene assigned.
- DADP [mitochondrial matrix] + DTDP [cytoplasm] -> DADP [cytoplasm] + DTDP [mitochondrial matrix]. dTDP transport via dADP antiport, no gene assigned.
- DADP [cytoplasm] + DUDP [mitochondrial matrix] -> DADP [mitochondrial matrix] + DUDP [cytoplasm]. dADP transport via dUDP antiport, no gene assigned.
- DADP [mitochondrial matrix] + DCDP [cytoplasm] -> DADP [cytoplasm] + DCDP [mitochondrial matrix]. dCDP transport via dADP antiport, no gene assigned.
- DADP [cytoplasm] + DTDP [mitochondrial matrix] -> DADP [mitochondrial matrix] + DTDP [cytoplasm]. dADP transport via dTDP antiport, no gene assigned.
- DADP [mitochondrial matrix] + DGDP [cytoplasm] -> DADP [cytoplasm] + DGDP [mitochondrial matrix]. dGDP transport via dADP antiport, no gene assigned.
- DGDP [mitochondrial matrix] + DUDP [cytoplasm] -> DGDP [cytoplasm] + DUDP [mitochondrial matrix]. dUDP transport via dGDP antiport, no gene assigned.
- DGDP [cytoplasm] + DUDP [mitochondrial matrix] -> DGDP [mitochondrial matrix] + DUDP [cytoplasm]. dGDP transport via dUDP antiport, no gene assigned.
- DGDP [mitochondrial matrix] + DTDP [cytoplasm] -> DGDP [cytoplasm] + DTDP [mitochondrial matrix]. dTDP transport via dGTP antiport, no gene assigned.
- DGDP [cytoplasm] + DTDP [mitochondrial matrix] -> DGDP [mitochondrial matrix] + DTDP [cytoplasm]. dGDP transport via dTDP antiport, no gene assigned.
- DGDP [mitochondrial matrix] + DCDP [cytoplasm] -> DGDP [cytoplasm] + DCDP [mitochondrial matrix]. dCDP transport via dGDP antiport, no gene assigned.
- DCDP [mitochondrial matrix] + DUDP [cytoplasm] -> DCDP [cytoplasm] + DUDP [mitochondrial matrix]. dUDP transport via dCDP antiport, no gene assigned.
- DCDP [cytoplasm] + DUDP [mitochondrial matrix] -> DCDP [mitochondrial matrix] + DUDP [cytoplasm]. dCDP transport via dUDP antiport, no gene assigned.
- DTDP [cytoplasm] + DCDP [mitochondrial matrix] -> DTDP [mitochondrial matrix] + DCDP [cytoplasm]. dTDP transport via dCDP antiport, no gene assigned.
- DTDP [mitochondrial matrix] + DCDP [cytoplasm] -> DTDP [cytoplasm] + DCDP [mitochondrial matrix]. dCDP transport via dTDP antiport, no gene assigned.
- DGDP [cytoplasm] + DCDP [mitochondrial matrix] -> DGDP [mitochondrial matrix] + DCDP [cytoplasm]. dGDP transport via dCDP antiport, no gene assigned.
- DGDP [mitochondrial matrix] + DUTP [cytoplasm] -> DGDP [cytoplasm] + DUTP [mitochondrial matrix]. dUTP transport via dGDP antiport, no gene assigned.
- DGDP [mitochondrial matrix] + DTTP [cytoplasm] -> DGDP [cytoplasm] + DTTP [mitochondrial matrix]. dTTP transport via dGDP antiport, no gene assigned.
- DGDP [mitochondrial matrix] + DCTP [cytoplasm] -> DGDP [cytoplasm] + DCTP [mitochondrial matrix]. dCTP transport via dGDP antiport, no gene assigned.
- DGTP [cytoplasm] + DGDP [mitochondrial matrix] -> DGTP [mitochondrial matrix] + DGDP [cytoplasm]. dGTP transport via dGDP antiport, no gene assigned.
- DATP [cytoplasm] + DGDP [mitochondrial matrix] -> DATP [mitochondrial matrix] + DGDP [cytoplasm]. dATP transport via dGDP antiport, no gene assigned.
- DATP [cytoplasm] + DCDP [mitochondrial matrix] -> DATP [mitochondrial matrix] + DCDP [cytoplasm]. dATP transport via dCDP antiport, no gene assigned.
- DUTP [cytoplasm] + DCDP [mitochondrial matrix] -> DUTP [mitochondrial matrix] + DCDP [cytoplasm]. dUTP transport via dCDP antiport, no gene assigned.
- DTTP [cytoplasm] + DCDP [mitochondrial matrix] -> DTTP [mitochondrial matrix] + DCDP [cytoplasm]. dTTP transport via dCDP antiport, no gene assigned.
- DCTP [cytoplasm] + DCDP [mitochondrial matrix] -> DCTP [mitochondrial matrix] + DCDP [cytoplasm]. dCTP transport via dCDP antiport, no gene assigned.
- DGTP [cytoplasm] + DCDP [mitochondrial matrix] -> DGTP [mitochondrial matrix] + DCDP [cytoplasm]. dGTP transport via dCDP antiport, no gene assigned.
- DTDP [cytoplasm] + DUDP [mitochondrial matrix] -> DTDP [mitochondrial matrix] + DUDP [cytoplasm]. dTDP transport via dUDP antiport, no gene assigned.
- DTDP [mitochondrial matrix] + DUDP [cytoplasm] -> DTDP [cytoplasm] + DUDP [mitochondrial matrix]. dUDP transport via dTDP antiport, no gene assigned.
- DUTP [cytoplasm] + DUDP [mitochondrial matrix] -> DUTP [mitochondrial matrix] + DUDP [cytoplasm]. dUTP transport via dUDP antiport, no gene assigned.
- DTTP [cytoplasm] + DUDP [mitochondrial matrix] -> DTTP [mitochondrial matrix] + DUDP [cytoplasm]. dTTP transport via dUDP antiport, no gene assigned.
- DATP [cytoplasm] + DUDP [mitochondrial matrix] -> DATP [mitochondrial matrix] + DUDP [cytoplasm]. dATP transport via dUDP antiport, no gene assigned.
- DCTP [cytoplasm] + DUDP [mitochondrial matrix] -> DCTP [mitochondrial matrix] + DUDP [cytoplasm]. dCTP transport via dUDP antiport, no gene assigned.
- DGTP [cytoplasm] + DUDP [mitochondrial matrix] -> DGTP [mitochondrial matrix] + DUDP [cytoplasm]. dGTP transport via dUDP antiport, no gene assigned.
- DTDP [mitochondrial matrix] + DUTP [cytoplasm] -> DTDP [cytoplasm] + DUTP [mitochondrial matrix]. dUTP transport via dTDP antiport, no gene assigned.
- DTDP [mitochondrial matrix] + DTTP [cytoplasm] -> DTDP [cytoplasm] + DTTP [mitochondrial matrix]. dTTP transport via dTDP antiport, no gene assigned.
- DATP [cytoplasm] + DTDP [mitochondrial matrix] -> DATP [mitochondrial matrix] + DTDP [cytoplasm]. dATP transport via dTDP antiport, no gene assigned.
- DGTP [cytoplasm] + DTDP [mitochondrial matrix] -> DGTP [mitochondrial matrix] + DTDP [cytoplasm]. dGTP transport via dTDP antiport, no gene assigned.
- DADP [mitochondrial matrix] + DUTP [cytoplasm] -> DADP [cytoplasm] + DUTP [mitochondrial matrix]. dUTP transport via dADP antiport, no gene assigned.
- DADP [mitochondrial matrix] + DTTP [cytoplasm] -> DADP [cytoplasm] + DTTP [mitochondrial matrix]. dTTP transport via dADP antiport, no gene assigned.
- DADP [mitochondrial matrix] + DCTP [cytoplasm] -> DADP [cytoplasm] + DCTP [mitochondrial matrix]. dCTP transport via dADP antiport, no gene assigned.
- DADP [mitochondrial matrix] + DGTP [cytoplasm] -> DADP [cytoplasm] + DGTP [mitochondrial matrix]. dGTP transport via dADP antiport, no gene assigned.
- DATP [cytoplasm] + DADP [mitochondrial matrix] -> DATP [mitochondrial matrix] + DADP [cytoplasm]. dATP transport via dADP antiport, no gene assigned.